One subsystem of MODEL1603150001 (MetabolicXploration/MetXNetHub.jl), a genome-scale metabolic model of an organism or community that the file does not name: 3 reactions and 11 genes.

reaction | equation | compartment | EC | gene rule | PMID
glycerol-3-phosphate acyltransferase | sn-glycerol 3-phosphate(2-) + fatty acyl-CoA → 1-lysophosphatidic acid + 2 H+ + coenzyme A(4-) | cytoplasm | - | g24865 or g25193 | -
1-acylglycerol-3-phosphate O-acyltransferase 1 | 1-lysophosphatidic acid + fatty acyl-CoA → 6 H+ + coenzyme A(4-) + phosphatidate(2-) | cytoplasm | - | (((((g20880 or g20885) or g20886) or g25193) or g324) or g325) or g326 | -
phosphatidic acid phosphatase | H2O + phosphatidate(2-) → phosphate + diglyceride | cytoplasm | - | (g9228 or g9229) or g9230 | -

Genes: g9228, g9229, g9230, g20880, g20885, g20886, g25193, g324, g325, g326, g24865

Subsystem: Triacylglycerol synthesis